Latilactobacillus_curvatus_ELA214117__testmultiplegenomes.RAST.fbamodel (TheMEMOLab/SalmonMicrobialGenomeAtlas_SMGA): Porphyrin and chlorophyll metabolism
Organism: Latilactobacillus curvatus
15 reactions and 3 genes.
The model file names no subsystems; reactions are grouped by the subsystem or pathway that their identifiers have in BiGG, VMH, KEGG or MetaCyc, so a group may be only a fragment of its pathway.

- Protoporphyrin + Fe2+ <-> Heme + 2 H+ in the cytosol_0. protoheme ferro lyase protoporphyrin forming (EC 4.99.1.1), encoded by Latilactobacillus_curvatus_ELA214117__testmultiplegenomes.RAST.CDS.911 or Latilactobacillus_curvatus_ELA214117__testmultiplegenomes.RAST.CDS.910.
- ATP + H+ + Cob(I)yrinate diamide -> Triphosphate + Adenosyl cobyrinate diamide in the cytosol_0. ATP:cob(I)yrinic acid-a,c-diamide Cobeta-adenosyltransferase (EC 2.5.1.17), encoded by Latilactobacillus_curvatus_ELA214117__testmultiplegenomes.RAST.CDS.410.
- ATP + H+ + Cobinamide -> Triphosphate + Adenosyl cobinamide in the cytosol_0. ATP:cobinamide Cobeta-adenosyltransferase (EC 2.5.1.17), encoded by Latilactobacillus_curvatus_ELA214117__testmultiplegenomes.RAST.CDS.410.
- Adenosyl cobinamide + ATP -> Adenosyl cobinamide phosphate + ADP + H+ in the cytosol_0. Adenosyl cobinamide kinase (EC 2.7.1.156), encoded by unknown gene.
- Adenosyl cobinamide phosphate + GTP -> Adenosylcobinamide-GDP + H+ + PPi in the cytosol_0. Adenosyl cobinamide phosphate guanyltransferase (EC 2.7.7.62), encoded by unknown gene.
- Adenosylcobinamide-GDP + alpha-Ribazole -> H+ + Calomide + GMP in the cytosol_0. Adenosylcobalamin 5'-phosphate synthase (EC 2.7.8.26), encoded by unknown gene.
- ATP + Cbl -> Calomide + Triphosphate in the cytosol_0. ATP:cob(I)alamin Co-beta-adenosyltransferase (EC 2.5.1.17), encoded by Latilactobacillus_curvatus_ELA214117__testmultiplegenomes.RAST.CDS.410.
- 2 5-Aminolevulinate -> Porphobilinogen + H+ + 2 H2O in the cytosol_0. 5 aminolevulinate hydro lyase adding 5 aminolevulinate and cyclizing porphobilinogen forming (EC 4.2.1.24), encoded by unknown gene.
- H2O + 4 Porphobilinogen -> 4 NH3 + Hydroxymethylbilane in the cytosol_0. porphobilinogen 4 2 carboxyethyl 3 carboxymethylpyrrol 2 ylmethyltransferase hydrolysing (EC 2.5.1.61, 4.3.1.8), encoded by unknown gene.
- Hydroxymethylbilane -> UroporphyrinogenIII + H2O in the cytosol_0. Hydroxymethylbilane hydro-lyase(cyclizing) (EC 4.2.1.75), encoded by unknown gene.
- 2 S-Adenosyl-L-methionine + UroporphyrinogenIII -> H+ + Precorrin 2 + 2 S-Adenosyl-homocysteine in the cytosol_0. S-Adenosyl-L-methionine:uroporphyrin-III C-methyltransferase (EC 2.1.1.107), encoded by unknown gene.
- NAD + Precorrin 2 -> NADH + Sirohydrochlorin + 2 H+ in the cytosol_0. S-Adenosyl-L-methionine:uroporphyrin-III C-methyltransferase (EC 1.3.1.76), encoded by unknown gene.
- Fe2+ + Sirohydrochlorin -> 2 H+ + Siroheme in the cytosol_0. S-Adenosyl-L-methionine:uroporphyrin-III C-methyltransferase (EC 4.99.1.4), encoded by unknown gene.
- Dimethylbenzimidazole + Nicotinate ribonucleotide -> alpha-Ribazole 5'-phosphate + H+ + Niacin in the cytosol_0. Nicotinate nucleotide dimethylbenzimidazole phospho D ribosyltransferase (EC 2.4.2.21), encoded by unknown gene.
- H2O + alpha-Ribazole 5'-phosphate -> alpha-Ribazole + Phosphate in the cytosol_0. alpha-ribazole 5-phosphate phosphatase (EC 3.1.3.73), encoded by unknown gene.

Genes: Latilactobacillus_curvatus_ELA214117__testmultiplegenomes.RAST.CDS.911, Latilactobacillus_curvatus_ELA214117__testmultiplegenomes.RAST.CDS.910, Latilactobacillus_curvatus_ELA214117__testmultiplegenomes.RAST.CDS.410